Cardiolipin Biosynthesis CL(18:2(9Z,12Z)/20:3(5Z,8Z,11Z)/20:3(8Z,11Z,14Z)/20:4(8Z,11Z,14Z,17Z)) (SMP0085389, PW086407)

Organism: Caenorhabditis elegans
Category: Metabolite Pathway / Metabolic

Summary
Cardiolipin (CL) is an important component of the inner mitochondrial membrane where it constitutes about 20% of the total lipid composition. It is essential for the optimal function of numerous enzymes that are involved in mitochondrial energy metabolism (Wikipedia). Cardiolipin biosynthesis occurs mainly in the mitochondria, but there also exists an alternative synthesis route for CDP-diacylglycerol that takes place in the endoplasmic reticulum. This second route may supplement this pathway. All membrane-localized enzymes are coloured dark green in the image. First, dihydroxyacetone phosphate (or glycerone phosphate) from glycolysis is used by the cytosolic enzyme glycerol-3-phosphate dehydrogenase [NAD(+)] to synthesize sn-glycerol 3-phosphate. Second, the mitochondrial outer membrane enzyme glycerol-3-phosphate acyltransferase esterifies an acyl-group to the sn-1 position of sn-glycerol 3-phosphate to form 1-acyl-sn-glycerol 3-phosphate (lysophosphatidic acid or LPA). Third, the enzyme 1-acyl-sn-glycerol-3-phosphate acyltransferase converts LPA into phosphatidic acid (PA or 1,2-diacyl-sn-glycerol 3-phosphate) by esterifying an acyl-group to the sn-2 position of the glycerol backbone. PA is then transferred to the inner mitochondrial membrane to continue cardiolipin synthesis. Fourth, magnesium-dependent phosphatidate cytidylyltransferase catalyzes the conversion of PA into CDP-diacylglycerol. Fifth, CDP-diacylglycerol--glycerol-3-phosphate 3-phosphatidyltransferase synthesizes phosphatidylglycerophosphate (PGP). Sixth, phosphatidylglycerophosphatase and protein-tyrosine phosphatase dephosphorylates PGP to form phosphatidylglycerol (PG). Last, cardiolipin synthase catalyzes the synthesis of cardiolipin by transferring a phosphatidyl group from a second CDP-diacylglycerol to PG.

Proteins
Probable glycerol-3-phosphate dehydrogenase 2 (gpdh-2, P34517); Probable cardiolipin synthase (CMP-forming) (crls-1, O01916); Uncharacterized protein (F13D11.3, Q19388); CDP-diacylglycerol--glycerol-3-phosphate 3-phosphatidyltransferase (pgs-1, Q9BL79); Phosphatidate cytidylyltransferase (cdgs-1, P53439); Putative 1-acyl-sn-glycerol-3-phosphate acyltransferase acl-1 (acl-1, Q93841); Probable glycerol-3-phosphate acyltransferase, mitochondrial (acl-6, Q22949)

Metabolites
CDP-DG(18:2(9Z,12Z)/20:3(5Z,8Z,11Z)); CDP-DG(20:3(8Z,11Z,14Z)/20:4(8Z,11Z,14Z,17Z)); CL(18:2(9Z,12Z)/20:3(5Z,8Z,11Z)/20:3(8Z,11Z,14Z)/20:4(8Z,11Z,14Z,17Z)); Coenzyme A; Cytidine monophosphate; Cytidine triphosphate; Dihydroxyacetone phosphate; Glycerol 3-phosphate; Hydrogen Ion; LPA(18:2(9Z,12Z)/0:0); Linoleoyl-CoA; Meadoyl-CoA; NAD; NADH; PA(18:2(9Z,12Z)/20:3(5Z,8Z,11Z)); PG(18:2(9Z,12Z)/20:3(5Z,8Z,11Z)); PGP(18:2(9Z,12Z)/20:3(5Z,8Z,11Z)); Phosphate; Pyrophosphate; Water

Steps
1. NADH + Dihydroxyacetone phosphate + Hydrogen Ion => NAD + Glycerol 3-phosphate; enzyme: Glycerol-3-phosphate dehydrogenase [NAD(+)], cytoplasmic (gpdh-2)
2. Linoleoyl-CoA + Glycerol 3-phosphate => Coenzyme A + LPA(18:2(9Z,12Z)/0:0); enzyme: Probable glycerol-3-phosphate acyltransferase, mitochondrial (acl-6)
3. LPA(18:2(9Z,12Z)/0:0) + Meadoyl-CoA => Coenzyme A + PA(18:2(9Z,12Z)/20:3(5Z,8Z,11Z)); enzyme: Putative 1-acyl-sn-glycerol-3-phosphate acyltransferase acl-1 (acl-1)
4. Transport: PA(18:2(9Z,12Z)/20:3(5Z,8Z,11Z)) [Mitochondrial Outer Membrane] => PA(18:2(9Z,12Z)/20:3(5Z,8Z,11Z)) [Mitochondrial Inner Membrane]
5. Cytidine triphosphate + PA(18:2(9Z,12Z)/20:3(5Z,8Z,11Z)) => CDP-DG(18:2(9Z,12Z)/20:3(5Z,8Z,11Z)) + Pyrophosphate; enzyme: Phosphatidate cytidylyltransferase (cdgs-1); EC 2.7.7.41
6. CDP-DG(18:2(9Z,12Z)/20:3(5Z,8Z,11Z)) + Glycerol 3-phosphate => Cytidine monophosphate + PGP(18:2(9Z,12Z)/20:3(5Z,8Z,11Z)); enzyme: CDP-diacylglycerol--glycerol-3-phosphate 3-phosphatidyltransferase (pgs-1); EC 2.7.8.5
7. Water + PGP(18:2(9Z,12Z)/20:3(5Z,8Z,11Z)) => PG(18:2(9Z,12Z)/20:3(5Z,8Z,11Z)) + Phosphate; enzyme: Uncharacterized protein (F13D11.3)
8. CDP-DG(20:3(8Z,11Z,14Z)/20:4(8Z,11Z,14Z,17Z)) + PG(18:2(9Z,12Z)/20:3(5Z,8Z,11Z)) => CL(18:2(9Z,12Z)/20:3(5Z,8Z,11Z)/20:3(8Z,11Z,14Z)/20:4(8Z,11Z,14Z,17Z)) + Cytidine monophosphate; enzyme: Probable cardiolipin synthase (CMP-forming) (crls-1)

Linked pathways
Glycolysis via Dihydroxyacetone phosphate

References
PMID 22409430, PMID 28978773, PMID 26121959, PMID 7906398, PMID 9851916, PMID 24449268